One subsystem of I48 (AGStecher/OMM12-Resource), a genome-scale metabolic model of Bacteroides caecimuris: 25 reactions and 3 genes.

1. (3R)-3-Hydroxybutanoyl-[acyl-carrier-protein] hydro-lyase, EC 4.2.1.59, 4.2.1.58, 4.2.1.60, 4.2.1.61
   (R)-3-Hydroxybutanoyl-[acyl-carrier protein] -> H2O + But-2-enoyl-[acyl-carrier protein]  (cytosol)
   Genes: QQR18571_1

2. 3-hydroxyacyl-[acyl-carrier-protein] dehydratase (n-C4:0), EC 4.2.1.59, 4.2.1.58, 4.2.1.60, 4.2.1.61
   (R)-3-Hydroxyacyl-[acyl-carrier protein] <-> H2O + But-2-enoyl-[acyl-carrier protein]  (cytosol)
   Genes: QQR18571_1

3. (3R)-3-Hydroxybutanoyl-[acyl-carrier-protein] hydro-lyase, EC 4.2.1.59, 4.2.1.58, 4.2.1.60, 4.2.1.61
   D-3-Hydroxyhexanoyl-[acp] <-> H2O + (2E)-Hexenoyl-[acp]  (cytosol)
   Genes: QQR16101_1 or QQR18571_1

4. (3R)-3-Hydroxypalmitoyl-[acyl-carrier-protein] hydro-lyase, EC 4.2.1.59, 4.2.1.58, 4.2.1.60, 4.2.1.61
   R-3-hydroxypalmitoyl-acyl-carrierprotein- <-> H2O + (2E)-Hexadecenoyl-[acp]  (cytosol)
   Genes: QQR16101_1 or QQR18571_1

5. (3R)-3-Hydroxybutanoyl-[acyl-carrier-protein] hydro-lyase, EC 4.2.1.59, 4.2.1.58, 4.2.1.60, 4.2.1.61
   (R)-3-Hydroxyoctanoyl-[acyl-carrier protein] -> H2O + (2E)-Octenoyl-[acp]  (cytosol)
   Genes: QQR16101_1 or QQR18571_1

6. (3R)-3-Hydroxypalmitoyl-[acyl-carrier-protein] hydro-lyase, EC 4.2.1.59, 4.2.1.58, 4.2.1.60, 4.2.1.61
   HMA <-> H2O + (2E)-Tetradecenoyl-[acp]  (cytosol)
   Genes: QQR16101_1 or QQR18571_1

7. (3R)-3-Hydroxypalmitoyl-[acyl-carrier-protein]:NADP+ oxidoreductase, EC 2.3.1.86
   NADP + R-3-hydroxypalmitoyl-acyl-carrierprotein- <-> H+ + NADPH + 3-oxohexadecanoyl-acp  (cytosol)
   Genes: QQR16101_1 or QQR18857_1

8. (3R)-3-Hydroxyhexanoyl-[acyl-carrier-protein]:NADP+ oxidoreductase, EC 2.3.1.86
   NADP + D-3-Hydroxyhexanoyl-[acp] <-> H+ + NADPH + 3-Oxohexanoyl-[acp]  (cytosol)
   Genes: QQR16101_1 or QQR18857_1

9. (3R)-3-Hydroxydecanoyl-[acyl-carrier-protein]:NADP+ oxidoreductase, EC 2.3.1.86
   H+ + NADPH + 3-oxodecanoyl-acp -> NADP + (R)-3-Hydroxydecanoyl-[acyl-carrier protein]  (cytosol)
   Genes: QQR16101_1 or QQR18857_1

10. (3R)-3-Hydroxybutanoyl-[acyl-carrier-protein] hydro-lyase, EC 4.2.1.59, 4.2.1.58, 4.2.1.60, 4.2.1.61
   (R)-3-Hydroxydecanoyl-[acyl-carrier protein] <-> H2O + (2E)-Decenoyl-[acp]  (cytosol)
   Genes: QQR16101_1 or QQR18571_1

11. (3R)-3-Hydroxybutanoyl-[acyl-carrier protein]:NADP+ oxidoreductase, EC 2.3.1.86
   NADP + (R)-3-Hydroxybutanoyl-[acyl-carrier protein] <-> H+ + NADPH + Acetoacetyl-ACP  (cytosol)
   Genes: QQR16101_1 or QQR18857_1

12. (3R)-3-Hydroxydodecanoyl-[acyl-carrier-protein]:NADP+ oxidoreductase, EC 2.3.1.86
   NADP + D-3-Hydroxydodecanoyl-[acp] <-> H+ + NADPH + 3-oxododecanoyl-acp  (cytosol)
   Genes: QQR16101_1 or QQR18857_1

13. (3R)-3-Hydroxyoctanoyl-[acyl-carrier-protein]:NADP+ oxidoreductase, EC 2.3.1.86
   NADP + (R)-3-Hydroxyoctanoyl-[acyl-carrier protein] <-> H+ + NADPH + 3-oxooctanoyl-acp  (cytosol)
   Genes: QQR16101_1 or QQR18857_1

14. (3R)-3-Hydroxytetradecanoyl-[acyl-carrier-protein]:NADP+ oxidoreductase, EC 2.3.1.86
   NADP + HMA <-> H+ + NADPH + 3-oxotetradecanoyl-acp  (cytosol)
   Genes: QQR16101_1 or QQR18857_1

15. (3R)-3-Hydroxypalmitoyl-[acyl-carrier protein] hydro-lyase, EC 4.2.1.59, 4.2.1.58, 4.2.1.60, 4.2.1.61
   R-3-hydroxypalmitoyl-acyl-carrierprotein- <-> H2O + 2-Hexadecenoyl-[acyl-carrier protein]  (cytosol)
   Genes: QQR18571_1

16. 3-oxoacyl-[acyl-carrier-protein] reductase (n-C12:1), EC 1.1.1.100
   H+ + NADPH + 3-oxo-cis-dodec-5-enoyl-[acyl-carrier protein] <-> NADP + (R)-3-hydroxy-cis-dodec-5-enoyl-[acyl-carrier protein]  (cytosol)
   Genes: QQR18857_1

17. 3-hydroxyacyl-[acyl-carrier-protein] dehydratase (n-C12:1), EC 4.2.1.59, 4.2.1.58, 4.2.1.60, 4.2.1.61
   (R)-3-hydroxy-cis-dodec-5-enoyl-[acyl-carrier protein] -> H2O + trans-3-cis-5-dodecenoyl-[acyl-carrier protein]  (cytosol)
   Genes: QQR18571_1

18. 3-oxoacyl-[acyl-carrier-protein] reductase (n-C14:1), EC 1.1.1.100
   H+ + NADPH + 3-oxo-cis-myristol-7-eoyl-[acyl-carrier protein] <-> NADP + (R)-3-hydroxy-cis-myristol-7-eoyl-[acyl-carrier protein]  (cytosol)
   Genes: QQR18857_1

19. 3-hydroxyacyl-[acyl-carrier-protein] dehydratase (n-C14:1), EC 4.2.1.59, 4.2.1.58, 4.2.1.60, 4.2.1.61
   (R)-3-hydroxy-cis-myristol-7-eoyl-[acyl-carrier protein] -> H2O + trans-3-cis-7-myristoleoyl-[acyl-carrier protein]  (cytosol)
   Genes: QQR18571_1

20. 3-oxoacyl-[acyl-carrier-protein] reductase (n-C16:1), EC 1.1.1.100
   H+ + NADPH + 3-oxo-cis-palm-9-eoyl-[acyl-carrier protein] <-> NADP + (R)-3-hydroxy-cis-palm-9-eoyl-[acyl-carrier protein]  (cytosol)
   Genes: QQR18857_1

21. 3-hydroxyacyl-[acyl-carrier-protein] dehydratase (n-C16:1), EC 4.2.1.59, 4.2.1.58, 4.2.1.60, 4.2.1.61
   (R)-3-hydroxy-cis-palm-9-eoyl-[acyl-carrier protein] -> H2O + trans-3-cis-9-palmitoleoyl-[acyl-carrier protein]  (cytosol)
   Genes: QQR18571_1

22. 3-oxoacyl-[acyl-carrier-protein] reductase (n-C18:0), EC 1.1.1.100
   H+ + NADPH + 3-Oxooctadecanoyl-[acyl-carrier protein] <-> NADP + R-3-Hydroxyoctadecanoyl-acyl-carrierprotein-  (cytosol)
   Genes: QQR18857_1

23. 3-hydroxyacyl-[acyl-carrier-protein] dehydratase (n-C18:0), EC 4.2.1.59, 4.2.1.58, 4.2.1.60, 4.2.1.61
   R-3-Hydroxyoctadecanoyl-acyl-carrierprotein- -> H2O + trans-octadec-2-enoyl-[acyl-carrier protein]  (cytosol)
   Genes: QQR18571_1

24. 3-oxoacyl-[acyl-carrier-protein] reductase (n-C18:1), EC 1.1.1.100
   H+ + NADPH + 3-oxo-cis-vacc-11-enoyl-[acyl-carrier protein] <-> NADP + (R)-3-hydroxy-cis-vacc-11-enoyl-[acyl-carrier protein]  (cytosol)
   Genes: QQR18857_1

25. 3-hydroxyacyl-[acyl-carrier-protein] dehydratase (n-C18:1), EC 4.2.1.59, 4.2.1.58, 4.2.1.60, 4.2.1.61
   (R)-3-hydroxy-cis-vacc-11-enoyl-[acyl-carrier protein] -> H2O + trans-3-cis-11-vacceoyl-[acyl-carrier protein]  (cytosol)
   Genes: QQR18571_1

Genes: QQR18571_1, QQR16101_1, QQR18857_1

Subsystem: PWY-8427